One subsystem of KBase model GCF_000178955.2, a genome-scale metabolic model of Granulicella mallensis MP5ACTX8: 21 reactions and 27 genes.
The model file names no subsystems; reactions are grouped by the subsystem or pathway that their identifiers have in BiGG, VMH, KEGG or MetaCyc, so a group may be only a fragment of its pathway.

1. ATP:L-aspartate 4-phosphotransferase, EC 2.7.2.4
   ATP + L-Aspartate ⇌ ADP + 4-Phospho-L-aspartate  (cytosol)
   Genes: ACIX8_RS18240

2. L-Aspartate-4-semialdehyde:NADP+ oxidoreductase (phosphorylating), EC 1.2.1.11
   NADPH + H+ + 4-Phospho-L-aspartate → NADP + Phosphate + L-Aspartate4-semialdehyde  (cytosol)
   Genes: ACIX8_RS16350

3. L-Homoserine:NAD+ oxidoreductase, EC 1.1.1.3
   NAD + L-Homoserine ⇌ NADH + H+ + L-Aspartate4-semialdehyde  (cytosol)
   Genes: ACIX8_RS03585

4. L-Homoserine:NADP+ oxidoreductase, EC 1.1.1.3
   NADP + L-Homoserine ⇌ NADPH + H+ + L-Aspartate4-semialdehyde  (cytosol)
   Genes: ACIX8_RS03585

5. ATP:(R)-glycerate 3-phosphotransferase, EC 2.7.1.31
   ATP + Glycerate ⇌ ADP + H+ + 3-Phosphoglycerate  (cytosol)
   Genes: ACIX8_RS10770

6. 3-Phospho-D-glycerate:NAD+ 2-oxidoreductase, EC 1.1.1.95
   NAD + 3-Phosphoglycerate ⇌ NADH + H+ + 3-Phosphonooxypyruvate  (cytosol)
   Genes: ACIX8_RS02120

7. ATP:L-homoserine O-phosphotransferase, EC 2.7.1.39
   ATP + L-Homoserine ⇌ ADP + H+ + O-Phospho-L-homoserine  (cytosol)
   Genes: ACIX8_RS13290

8. O-phospho-L-homoserine phosphate-lyase (adding water;L-threonine-forming), EC 4.2.3.1, 4.2.99.2
   H2O + O-Phospho-L-homoserine → Phosphate + L-Threonine  (cytosol)
   Genes: ACIX8_RS13295 and ACIX8_RS15905 and ACIX8_RS18195

9. L-threonine ammonia-lyase (2-oxobutanoate-forming), EC 4.3.1.19
   L-Threonine → NH3 + 2-Oxobutyrate  (cytosol)
   Genes: ACIX8_RS20995 and ACIX8_RS00375

10. L-Threonine:NAD+ oxidoreductase, EC 1.1.1.103
   NAD + L-Threonine ⇌ NADH + H+ + L-2-Amino-acetoacetate  (cytosol)
   Genes: ACIX8_RS21155

11. Acetyl-CoA:glycine C-acetyltransferase, EC 2.3.1.29
   Acetyl-CoA + Glycine ⇌ CoA + L-2-Amino-acetoacetate  (cytosol)
   Genes: ACIX8_RS21170

12. L-threonine acetaldehyde-lyase (glycine-forming), EC 4.1.2.5
   L-Threonine ⇌ Glycine + Acetaldehyde  (cytosol)
   Genes: ACIX8_RS08095 and ACIX8_RS11635

13. 5,10-Methylenetetrahydrofolate:glycine hydroxymethyltransferase, EC 2.1.2.1
   H2O + Glycine + 5-10-Methylenetetrahydrofolate ⇌ L-Serine + Tetrahydrofolate  (cytosol)
   Genes: ACIX8_RS21880

14. L-serine ammonia-lyase, EC 4.2.1.13, 4.3.1.17, 4.3.1.19
   L-Serine → NH3 + Pyruvate  (cytosol)
   Genes: ACIX8_RS05910

15. L-serine hydro-lyase [adding 1-C-(indol-3-yl)glycerol 3-phosphate; L-tryptophan and glyceraldehyde-3-phosphate-forming], EC 4.2.1.20
   L-Serine + Indoleglycerol phosphate → H2O + L-Tryptophan + Glyceraldehyde3-phosphate  (cytosol)
   Genes: ACIX8_RS22040 and ACIX8_RS22035

16. S-aminomethyldihydrolipoylprotein:(6S)-tetrahydrofolate aminomethyltransferase (ammonia-forming), EC 2.1.2.10
   Tetrahydrofolate + S-Aminomethyldihydrolipoylprotein → NH3 + 5-10-Methylenetetrahydrofolate + Dihydrolipolprotein  (cytosol)
   Genes: ACIX8_RS04915 and ACIX8_RS04910

17. dihydrolipoylprotein:NAD+ oxidoreductase, EC 1.8.1.4
   NAD + Dihydrolipolprotein ⇌ NADH + H+ + Lipoylprotein  (cytosol)
   Genes: ACIX8_RS04910 or (ACIX8_RS04910 and ACIX8_RS04905 and ACIX8_RS04895)

18. glycine:lipoylprotein oxidoreductase (decarboxylating and acceptor-aminomethylating), EC 1.4.4.2
   Glycine + H+ + Lipoylprotein → CO2 + S-Aminomethyldihydrolipoylprotein  (cytosol)
   Genes: ACIX8_RS04895 or ACIX8_RS04905

19. glycine:oxygen oxidoreductase (deaminating), EC 1.4.3.19, 1.4.3.2, 1.4.3.3
   H2O + O2 + Glycine → NH3 + H2O2 + Glyoxalate  (cytosol)
   Genes: ACIX8_RS13685

20. O-phospho-L-serine phosphohydrolase, EC 3.1.3.3
   H2O + phosphoserine → Phosphate + L-Serine  (cytosol)
   Genes: ACIX8_RS19610 or ACIX8_RS08210

21. choline dehydrogenase, EC 1.1.1.1
   NAD + Choline ⇌ NADH + H+ + Betaine aldehyde  (cytosol)
   Genes: ACIX8_RS18650

Subsystem: Glycine, serine and threonine metabolism